A KEGG organism pathway
Organism: Salmonella enterica subsp. enterica serovar Thompson (Prokaryotes > Bacteria > Enterobacteria > Salmonella)
Genes are placed on KEGG's reference pathway by orthology. The organism may not use every step.

## Reaction sequence 1
1. GTP => 2,5-Diamino-6-(5-phospho-D-ribosylamino)pyrimidin-4(3H)-one. GTP + 4 H2O <=> Formate + 2,5-Diamino-6-(5-phospho-D-ribosylamino)pyrimidin-4(3H)-one + 2 Orthophosphate (R00425, EC 3.5.4.25). Catalysed by GTP cyclohydrolase II: ribA (IA1_08485).
2. 2,5-Diamino-6-(5-phospho-D-ribosylamino)pyrimidin-4(3H)-one => 5-Amino-6-(5'-phosphoribosylamino)uracil. 2,5-Diamino-6-(5-phospho-D-ribosylamino)pyrimidin-4(3H)-one + H2O <=> 5-Amino-6-(5'-phosphoribosylamino)uracil + Ammonia (R03459, EC 3.5.4.26). Catalysed by diaminohydroxyphosphoribosylaminopyrimidine deaminase / 5-amino-6-(5-phosphoribosylamino)uracil reductase: ribD (IA1_02225).
3. 5-Amino-6-(5'-phosphoribosylamino)uracil => 5-Amino-6-(5'-phospho-D-ribitylamino)uracil. 5-Amino-6-(5'-phospho-D-ribitylamino)uracil + NADP+ <=> 5-Amino-6-(5'-phosphoribosylamino)uracil + NADPH + H+ (R03458, EC 1.1.1.193). Catalysed by diaminohydroxyphosphoribosylaminopyrimidine deaminase / 5-amino-6-(5-phosphoribosylamino)uracil reductase: ribD.
4. 5-Amino-6-(5'-phospho-D-ribitylamino)uracil => 5-Amino-6-(1-D-ribitylamino)uracil. 5-Amino-6-(5'-phospho-D-ribitylamino)uracil + H2O <=> 5-Amino-6-(1-D-ribitylamino)uracil + Orthophosphate (R07280, EC 3.1.3.104). Catalysed by FMN hydrolase / 5-amino-6-(5-phospho-D-ribitylamino)uracil phosphatase: IA1_04420; FMN hydrolase / 5-amino-6-(5-phospho-D-ribitylamino)uracil phosphatase: IA1_19190.
5. New starting compound: D-Ribulose 5-phosphate => L-3,4-Dihydroxybutan-2-one 4-phosphate. D-Ribulose 5-phosphate <=> L-3,4-Dihydroxybutan-2-one 4-phosphate + Formate (R07281, EC 4.1.99.12). Catalysed by 3,4-dihydroxy 2-butanone 4-phosphate synthase: ribB (IA1_15445).
6. 5-Amino-6-(1-D-ribitylamino)uracil + L-3,4-Dihydroxybutan-2-one 4-phosphate => 6,7-Dimethyl-8-(D-ribityl)lumazine. 5-Amino-6-(1-D-ribitylamino)uracil + L-3,4-Dihydroxybutan-2-one 4-phosphate <=> 6,7-Dimethyl-8-(D-ribityl)lumazine + 2 H2O + Orthophosphate (R04457, EC 2.5.1.78). Catalysed by 6,7-dimethyl-8-ribityllumazine synthase: ribH (IA1_02230).
7. 6,7-Dimethyl-8-(D-ribityl)lumazine => Riboflavin. 2 6,7-Dimethyl-8-(D-ribityl)lumazine <=> Riboflavin + 5-Amino-6-(1-D-ribitylamino)uracil (R00066, EC 2.5.1.9). Catalysed by riboflavin synthase: IA1_07035.
8. Riboflavin => FMN. ATP + Riboflavin <=> ADP + FMN (R00549, EC 2.7.1.26). Catalysed by riboflavin kinase / FMN adenylyltransferase: IA1_00230.
9. FMN => FAD. ATP + FMN <=> Diphosphate + FAD (R00161, EC 2.7.7.2). Catalysed by riboflavin kinase / FMN adenylyltransferase: IA1_00230.

## Further reactions
* FMN => Riboflavin. FMN + H2O <=> Riboflavin + Orthophosphate (R00548, EC 3.1.3.102, 3.1.3.2). Catalysed by acid phosphatase (class B): aphA (IA1_20685); acid phosphatase (class A): IA1_21050; FMN hydrolase / 5-amino-6-(5-phospho-D-ribitylamino)uracil phosphatase: IA1_04420; FMN hydrolase / 5-amino-6-(5-phospho-D-ribitylamino)uracil phosphatase: IA1_19190.
* Riboflavin => Reduced riboflavin. Reduced riboflavin + NADP+ <=> Riboflavin + NADPH + H+ (R05707, EC 1.5.1.41). Catalysed by NAD(P)H-flavin reductase: fre (IA1_19340).
* FMN => Reduced FMN. Reduced FMN + NAD+ <=> FMN + NADH + H+ (R05705, EC 1.5.1.36, 1.5.1.41). Catalysed by flavin reductase (NADH): hpaC (IA1_05405); NAD(P)H-flavin reductase: fre.
* Dimethylallyl phosphate + Reduced FMN => Prenylated FMNH2. Dimethylallyl phosphate + Reduced FMN <=> Prenylated FMNH2 + Orthophosphate (R11225, EC 2.5.1.129). Catalysed by flavin prenyltransferase: IA1_11750, IA1_13995.
* Riboflavin => Reduced riboflavin. Reduced riboflavin + NAD+ <=> Riboflavin + NADH + H+ (R09750, EC 1.5.1.36, 1.5.1.41). Catalysed by flavin reductase (NADH): hpaC; NAD(P)H-flavin reductase: fre.
* FAD => FADH2. FADH2 + NAD+ <=> FAD + NADH + H+ (R09748, EC 1.5.1.36). Catalysed by flavin reductase (NADH): hpaC.
* Dimethylallyl diphosphate => Dimethylallyl phosphate. Dimethylallyl diphosphate + H2O <=> Dimethylallyl phosphate + Orthophosphate (R12896, EC 3.6.1.-). Catalysed by ADP-ribose diphosphatase: nudF (IA1_15395); phosphatase NudJ: IA1_06095.
* Prenol => Dimethylallyl phosphate. Prenol + ATP <=> Dimethylallyl phosphate + ADP (R12897, EC 2.7.1.-). Catalysed by hydroxyethylthiazole kinase: IA1_10735.

Name of this pathway: Riboflavin metabolism - Salmonella enterica subsp. enterica serovar Thompson
KEGG pathway sene00740
Class: Metabolism > Metabolism of cofactors and vitamins

## Modules complete in this genome
* Riboflavin biosynthesis, plants and bacteria, GTP => riboflavin/FMN/FAD (M00125)
